Cardiolipin Biosynthesis CL(14:0/16:0/22:5(7Z,10Z,13Z,16Z,19Z)/16:1(9Z)) (SMP0199945)

Organism: Homo sapiens
Category: Metabolic

Summary
Cardiolipin (CL) is an important component of the inner mitochondrial membrane where it constitutes about 20% of the total lipid composition. It is essential for the optimal function of numerous enzymes that are involved in mitochondrial energy metabolism (Wikipedia). Cardiolipin biosynthesis occurs mainly in the mitochondria, but there also exists an alternative synthesis route for CDP-diacylglycerol that takes place in the endoplasmic reticulum. This second route may supplement this pathway. All membrane-localized enzymes are coloured dark green in the image. First, dihydroxyacetone phosphate (or glycerone phosphate) from glycolysis is used by the cytosolic enzyme glycerol-3-phosphate dehydrogenase [NAD(+)] to synthesize sn-glycerol 3-phosphate. Second, the mitochondrial outer membrane enzyme glycerol-3-phosphate acyltransferase esterifies an acyl-group to the sn-1 position of sn-glycerol 3-phosphate to form 1-acyl-sn-glycerol 3-phosphate (lysophosphatidic acid or LPA). Third, the enzyme 1-acyl-sn-glycerol-3-phosphate acyltransferase converts LPA into phosphatidic acid (PA or 1,2-diacyl-sn-glycerol 3-phosphate) by esterifying an acyl-group to the sn-2 position of the glycerol backbone. PA is then transferred to the inner mitochondrial membrane to continue cardiolipin synthesis. Fourth, magnesium-dependent phosphatidate cytidylyltransferase catalyzes the conversion of PA into CDP-diacylglycerol. Fifth, CDP-diacylglycerol--glycerol-3-phosphate 3-phosphatidyltransferase synthesizes phosphatidylglycerophosphate (PGP). Sixth, phosphatidylglycerophosphatase and protein-tyrosine phosphatase dephosphorylates PGP to form phosphatidylglycerol (PG). Last, cardiolipin synthase catalyzes the synthesis of cardiolipin by transferring a phosphatidyl group from a second CDP-diacylglycerol to PG. It requires a divalent metal cation cofactor.

Reactions among these elements
1. Dihydroxyacetone phosphate + NADH => Glycerol 3-phosphate + NAD; catalyst: Glycerol-3-phosphate dehydrogenase [NAD(+)], cytoplasmic (GPD1)
2. CDP-DG(14:0/16:0) + Glycerol 3-phosphate => PGP(14:0/16:0) + Cytidine monophosphate; catalyst: CDP-diacylglycerol--glycerol-3-phosphate 3-phosphatidyltransferase, mitochondrial
3. Tetradecanoyl-CoA  + Glycerol 3-phosphate => Coenzyme A + LysoPA(14:0/0:0); catalyst: Glycerol-3-phosphate acyltransferase (GPAM), glycerol-3-phosphate acyltransferase

Proteins
Glycerol-3-phosphate dehydrogenase [NAD(+)], cytoplasmic (GPD1, P21695); 1-Acyl-sn-glycerol-3-phosphate acyltransferase epsilon (AGPAT5, Q9NUQ2); Phosphatidate cytidylyltransferase 2 (CDS2, O95674); CDP-diacylglycerol--glycerol-3-phosphate 3-phosphatidyltransferase, mitochondrial (PGS1, Q32NB8); Phosphatidylglycerophosphatase and protein-tyrosine phosphatase 1 (PTPMT1, Q8WUK0); Cardiolipin synthase (CRLS1, Q9UJA2); Glycerol-3-phosphate acyltransferase

Genes in the diagram
GPAM

Metabolites
CDP-DG(14:0/16:0); CDP-DG(22:5(7Z,10Z,13Z,16Z,19Z)/16:1(9Z)); Coenzyme A; Cytidine monophosphate; Cytidine triphosphate; Dihydroxyacetone phosphate; Glycerol 3-phosphate; Hydrogen Ion; LysoPA(14:0/0:0); NAD; NADH; PA(14:0/16:0); PG(16:0/16:0); PGP(14:0/16:0); Phosphate; Pyrophosphate; Tetradecanoyl-CoA ; Water

References
PMID 16678169, PMID 21173190, PMID 22409430, PMID 18238778, PMID 16460752, PMID 24549054, PMID 7772607, PMID 14702039, PMID 17974005